Cardiolipin Biosynthesis CL(18:1(9Z)/18:1(11Z)/22:6(4Z,7Z,10Z,13Z,16Z,19Z)/18:0) (SMP0070929, PW071945)

Organism: Mus musculus
Category: Metabolic

Summary
Cardiolipin (CL) is an important component of the inner mitochondrial membrane where it constitutes about 20% of the total lipid composition. It is essential for the optimal function of numerous enzymes that are involved in mitochondrial energy metabolism (Wikipedia). Cardiolipin biosynthesis occurs mainly in the mitochondria, but there also exists an alternative synthesis route for CDP-diacylglycerol that takes place in the endoplasmic reticulum. This second route may supplement this pathway. All membrane-localized enzymes are coloured dark green in the image. First, dihydroxyacetone phosphate (or glycerone phosphate) from glycolysis is used by the cytosolic enzyme glycerol-3-phosphate dehydrogenase [NAD(+)] to synthesize sn-glycerol 3-phosphate. Second, the mitochondrial outer membrane enzyme glycerol-3-phosphate acyltransferase esterifies an acyl-group to the sn-1 position of sn-glycerol 3-phosphate to form 1-acyl-sn-glycerol 3-phosphate (lysophosphatidic acid or LPA). Third, the enzyme 1-acyl-sn-glycerol-3-phosphate acyltransferase converts LPA into phosphatidic acid (PA or 1,2-diacyl-sn-glycerol 3-phosphate) by esterifying an acyl-group to the sn-2 position of the glycerol backbone. PA is then transferred to the inner mitochondrial membrane to continue cardiolipin synthesis. Fourth, magnesium-dependent phosphatidate cytidylyltransferase catalyzes the conversion of PA into CDP-diacylglycerol. Fifth, CDP-diacylglycerol--glycerol-3-phosphate 3-phosphatidyltransferase synthesizes phosphatidylglycerophosphate (PGP). Sixth, phosphatidylglycerophosphatase and protein-tyrosine phosphatase dephosphorylates PGP to form phosphatidylglycerol (PG). Last, cardiolipin synthase catalyzes the synthesis of cardiolipin by transferring a phosphatidyl group from a second CDP-diacylglycerol to PG. It requires a divalent metal cation cofactor.

Proteins
Glycerol-3-phosphate acyltransferase 1, mitochondrial (Gpam, Q61586); Phosphatidylglycerophosphatase and protein-tyrosine phosphatase 1 (Ptpmt1, Q66GT5); CDP-diacylglycerol--glycerol-3-phosphate 3-phosphatidyltransferase, mitochondrial (Pgs1, Q8BHF7); Phosphatidate cytidylyltransferase 2 (Cds2, Q99L43); 1-acyl-sn-glycerol-3-phosphate acyltransferase epsilon (Agpat5, Q9D1E8); Cardiolipin synthase (CMP-forming) (Crls1, Q80ZM8); Glycerol-3-phosphate dehydrogenase [NAD(+)], cytoplasmic (Gpd1, P13707)

Metabolites
CDP-DG(18:1(9Z)/18:1(11Z)); CDP-DG(22:6(4Z,7Z,10Z,13Z,16Z,19Z)/18:0); CL(18:1(9Z)/18:1(11Z)/22:6(4Z,7Z,10Z,13Z,16Z,19Z)/18:0); Coenzyme A; Cytidine monophosphate; Cytidine triphosphate; Dihydroxyacetone phosphate; Glycerol 3-phosphate; Hydrogen Ion; LPA(18:1(9Z)/0:0); NAD; NADH; Oleoyl-CoA; PA(18:1(9Z)/18:1(11Z)); PG(18:1(9Z)/18:1(11Z)); PGP(18:1(9Z)/18:1(11Z)); Phosphate; Pyrophosphate; Water; cis-Vaccenoyl-CoA

Reactions and transport
1. NADH + Dihydroxyacetone phosphate + Hydrogen Ion => NAD + Glycerol 3-phosphate; catalyst: Glycerol-3-phosphate dehydrogenase [NAD(+)], cytoplasmic (Gpd1)
2. Oleoyl-CoA + Glycerol 3-phosphate => Coenzyme A + LPA(18:1(9Z)/0:0); catalyst: Glycerol-3-phosphate acyltransferase 1, mitochondrial (Gpam)
3. LPA(18:1(9Z)/0:0) + cis-Vaccenoyl-CoA => Coenzyme A + PA(18:1(9Z)/18:1(11Z)); catalyst: 1-acyl-sn-glycerol-3-phosphate acyltransferase epsilon (Agpat5)
4. Transport: PA(18:1(9Z)/18:1(11Z)) [Mitochondrial Outer Membrane] => PA(18:1(9Z)/18:1(11Z)) [Mitochondrial Inner Membrane]
5. Cytidine triphosphate + PA(18:1(9Z)/18:1(11Z)) => CDP-DG(18:1(9Z)/18:1(11Z)) + Pyrophosphate; catalyst: Phosphatidate cytidylyltransferase 2 (Cds2); EC 2.7.7.41
6. CDP-DG(18:1(9Z)/18:1(11Z)) + Glycerol 3-phosphate => Cytidine monophosphate + PGP(18:1(9Z)/18:1(11Z)); catalyst: CDP-diacylglycerol--glycerol-3-phosphate 3-phosphatidyltransferase, mitochondrial (Pgs1); EC 2.7.8.5
7. Water + PGP(18:1(9Z)/18:1(11Z)) => PG(18:1(9Z)/18:1(11Z)) + Phosphate; catalyst: Phosphatidylglycerophosphatase and protein-tyrosine phosphatase 1 (Ptpmt1)
8. PG(18:1(9Z)/18:1(11Z)) + CDP-DG(22:6(4Z,7Z,10Z,13Z,16Z,19Z)/18:0) => Cytidine monophosphate + CL(18:1(9Z)/18:1(11Z)/22:6(4Z,7Z,10Z,13Z,16Z,19Z)/18:0); catalyst: Cardiolipin synthase (CMP-forming) (Crls1)

Linked pathways
Glycolysis via Dihydroxyacetone phosphate